AGORA2 Staphylococcus aureus M1199: Beta-alanine metabolism
Organism: Staphylococcus aureus M1199
4 reactions and 3 genes.

reaction | equation | compartment | EC | gene rule | PMID
ABUTD: Aminobutyraldehyde Dehydrogenase | 4-Aminobutanal + Water + Nicotinamide adenine dinucleotide => 4-Aminobutanoate + 2 proton + Nicotinamide adenine dinucleotide - reduced | cytosol | 1.2.1.-, 1.2.1.19, 1.2.1.3 | U75_RS06470 or U75_RS05580 | -
ABUTR: 4-Aminobutyraldehyde:nad[c]+ oxidoreductase | 4-Aminobutanal + Water + Nicotinamide adenine dinucleotide phosphate <=> 4-Aminobutanoate + 2 proton + Nicotinamide adenine dinucleotide phosphate - reduced | cytosol | 1.2.1.3 | U75_RS05580 or U75_RS06470 | -
ASP1DC: Aspartate 1-Decarboxylase | L-aspartate + proton => beta-alanine + Carbon dioxide | cytosol | 4.1.1.11, 4.1.1.15 | 1158475.3.976.peg | -
BAMPPALDOX: Beta-Aminopropion Aldehyde:NAD+ Oxidoreductase | beta-Aminopropion aldehyde + Water + Nicotinamide adenine dinucleotide => beta-alanine + 2 proton + Nicotinamide adenine dinucleotide - reduced | cytosol | - | U75_RS06470 or U75_RS05580 | -